One subsystem of Path2Models BMID000000141832, a genome-scale metabolic model of Leptospira interrogans serogroup Icterohaemorrhagiae serovar Lai (strain 56601): 38 reactions and 44 genes.
The model assigns no subsystems; reactions are grouped by the KEGG pathway of their KEGG reaction, so a group may be only a fragment of its pathway. Arrows are two-way because the pipeline did not curate directions.

1. ATP:L-aspartate 4-phosphotransferase, EC 2.7.2.4
   ATP + L-aspartate(1-) <-> 4-phosphonato-L-aspartic acid(2-) + ADP  (intracellular)
   Genes: LA_0693 or MetaCyc_GJBB_558_MONOMER
   KEGG R00480

2. L-Aspartate-4-semialdehyde:NADP+ oxidoreductase (phosphorylating), EC 1.2.1.11
   H(+) + 4-phosphonato-L-aspartic acid(2-) + NADPH <-> L-aspartate 4-semialdehyde + NADP(+) + phosphate  (intracellular)
   Genes: LB_355 or MetaCyc_GJBB_3740_MONOMER
   KEGG R02291

3. L-Homoserine:NAD+ oxidoreductase, EC 1.1.1.3
   H(+) + NADH(2-) + L-aspartate 4-semialdehyde <-> L-homoserine zwitterion + NAD(+)  (intracellular)
   Genes: LA_3638
   KEGG R01773

4. L-homoserine:NADP+ oxidoreductase, EC 1.1.1.3
   H(+) + L-aspartate 4-semialdehyde + NADPH <-> L-homoserine zwitterion + NADP(+)  (intracellular)
   Genes: LA_3638 or MetaCyc_GJBB_2902_MONOMER
   KEGG R01775

5. Acetyl-CoA:L-homoserine O-acetyltransferase, EC 2.3.1.31
   CoA + O-acetyl-L-homoserine zwitterion <-> acetyl-CoA(4-) + L-homoserine zwitterion  (intracellular)
   Genes: LA_2061 or MetaCyc_GJBB_1662_MONOMER
   KEGG R01776

6. acetyl-CoA:L-serine O-acetyltransferase, EC 2.3.1.30
   CoA + O-acetyl-L-serine zwitterion <-> acetyl-CoA(4-) + L-serine  (intracellular)
   Genes: LA_0062 or LA_1821 or MetaCyc_GJBB_55_MONOMER or MetaCyc_GJBB_1461_MONOMER
   KEGG R00586

7. L-serine hydro-lyase (adding homocysteine; L-cystathionine-forming), EC 4.2.1.22
   H2O + L-cystathionine dizwitterion <-> homocysteine zwitterion + L-serine  (intracellular)
   Genes: MetaCyc_GJBB_1384_MONOMER or MetaCyc_GJBB_1695_MONOMER
   KEGG R01290

8. 5-Methyltetrahydrofolate:L-homocysteine S-methyltransferase, EC 2.1.1.13, 2.1.1.14
   L-methionine zwitterion + (6S)-5,6,7,8-tetrahydrofolate <-> homocysteine zwitterion + 5-methyltetrahydrofolate(2-)  (intracellular)
   Genes: LB_108 or MetaCyc_GJBB_3544_MONOMER
   KEGG R00946

9. S-Adenosyl-L-homocysteine hydrolase, EC 3.3.1.1
   S-adenosyl-L-homocysteine + H2O <-> homocysteine zwitterion + adenosine  (intracellular)
   Genes: LB_106 or MetaCyc_GJBB_3542_MONOMER
   KEGG R00192

10. O4-succinyl-L-homoserine:hydrogen sulfide S-(3-amino-3-carboxypropyl)transferase, EC 2.5.1.-, 2.5.1.48, 4.2.99.9
   O-succinyl-L-homoserinate(1-) + hydrogen sulfide <-> homocysteine zwitterion + succinate(2-)  (intracellular)
   Genes: LA_0113
   KEGG R01288

11. O-acetyl-L-homoserine acetate-lyase (L-homocysteine forming), EC 2.5.1.49
   H(+) + thioredoxin + trioxidosulfanidosulfate(1-) + O-acetyl-L-homoserine zwitterion <-> homocysteine zwitterion + thioredoxin disulfide + acetate + HSO(3)(-)  (intracellular)
   Genes: LA_0113 or LA_2062
   KEGG R02026

12. O3-acetyl-L-serine:hydrogen-sulfide 2-amino-2-carboxyethyltransferase, EC 2.5.1.47, 2.5.1.49, 2.5.1.65, 4.2.99.8
   acetate + L-cysteine zwitterion <-> O-acetyl-L-serine zwitterion + hydrogen sulfide  (intracellular)
   Genes: LA_1719 or LA_2097 or MetaCyc_GJBB_1384_MONOMER or MetaCyc_GJBB_1663_MONOMER or MetaCyc_GJBB_1695_MONOMER
   KEGG R00897

13. O3-Acetyl-L-serine acetate-lyase (adding hydrogen sulfide), EC 2.5.1.47, 2.5.1.48
   H(+) + S-sulfo-L-cysteine + acetate <-> trioxidosulfanidosulfate(1-) + O-acetyl-L-serine zwitterion  (intracellular)
   Genes: MetaCyc_GJBB_1384_MONOMER or MetaCyc_GJBB_1663_MONOMER or MetaCyc_GJBB_1695_MONOMER
   KEGG R03132

14. 3-Mercaptopyruvate:cyanide sulfurtransferase, EC 2.8.1.2
   pyruvate + trioxidosulfanidosulfate(1-) <-> 3-mercaptopyruvate + HSO(3)(-)  (intracellular)
   Genes: LA_2947
   KEGG R03105

15. L-cysteine:2-oxoglutarate aminotransferase, EC 2.6.1.1
   2-oxoglutarate + L-cysteine zwitterion <-> 3-mercaptopyruvate + glutamate(1-)  (intracellular)
   Genes: LA_2130
   KEGG R00896

16. L-Cysteine:2-oxoglutarate aminotransferase, EC 2.6.1.1, 2.6.1.3
   2-oxoglutarate + L-cysteine zwitterion <-> 3-mercaptopyruvate + L-glutamate  (intracellular)
   Genes: LA_2130
   KEGG R00895

17. L-cysteate:2-oxoglutarate aminotransferase, EC 2.6.1.1
   2-oxoglutarate + L-cysteate(1-) <-> 3-sulfonatopyruvate(2-) + L-glutamate  (intracellular)
   Genes: LA_2130 or MetaCyc_GJBB_1038_MONOMER or MetaCyc_GJBB_1725_MONOMER or MetaCyc_GJBB_1750_MONOMER
   KEGG R02433

18. 3-sulfino-L-alanine:2-oxoglutarate aminotransferase, EC 2.6.1.-, 2.6.1.1
   2-oxoglutarate + 3-sulfino-L-alanine <-> 3-sulfinyl-pyruvate + L-glutamate  (intracellular)
   Genes: LA_2130
   KEGG R02619

19. O-acetyl-L-homoserine:hydrogen sulfide S-(3-amino-3-carboxypropyl)transferase, EC 2.5.1.49, 4.2.99.10, 4.2.99.8
   O-acetyl-L-homoserine zwitterion + hydrogen sulfide <-> homocysteine zwitterion + acetate  (intracellular)
   Genes: LA_2062 or LA_0113 or MetaCyc_GJBB_1663_MONOMER
   KEGG R01287

20. O-Acetyl-L-homoserine succinate-lyase (adding cysteine), EC 2.5.1.48, 2.5.1.49, 4.2.99.9
   H(+) + acetate + L-cystathionine dizwitterion <-> L-cysteine zwitterion + O-acetyl-L-homoserine zwitterion  (intracellular)
   Genes: LA_0113 or MetaCyc_GJBB_102_MONOMER
   KEGG R03217

21. O-Succinyl-L-homoserine succinate-lyase (adding cysteine), EC 2.5.1.48, 4.2.99.9
   H(+) + succinate(2-) + L-cystathionine dizwitterion <-> L-cysteine zwitterion + O-succinyl-L-homoserinate(1-)  (intracellular)
   Genes: LA_0113 or MetaCyc_GJBB_102_MONOMER
   KEGG R03260

22. L-cystathionine cysteine-lyase (deaminating; 2-oxobutanoate-forming), EC 4.4.1.1
   H2O + L-cystathionine dizwitterion <-> NH4(+) + 2-oxobutanoate + L-cysteine zwitterion  (intracellular)
   Genes: MetaCyc_GJBB_1845_MONOMER
   KEGG R01001

23. O-Succinyl-L-homoserine succinate-lyase (deaminating; 2-oxobutanoate-forming), EC 2.5.1.48, 4.2.99.9
   H(+) + H2O + O-succinyl-L-homoserinate(1-) <-> 2 H(+) + NH4(+) + 2-oxobutanoate + succinate(2-)  (intracellular)
   Genes: LA_0113 or MetaCyc_GJBB_102_MONOMER
   KEGG R00999

24. L-Cysteine hydrogen-sulfide-lyase (deaminating; pyruvate-forming), EC 4.1.99.1, 4.4.1.1, 4.4.1.8
   H2O + L-cysteine zwitterion <-> H(+) + NH4(+) + pyruvate + hydrogen sulfide  (intracellular)
   Genes: MetaCyc_GJBB_1845_MONOMER
   KEGG R00782

25. L-cystathionine L-homocysteine-lyase (deaminating; pyruvate-forming), EC 4.4.1.8
   H2O + L-cystathionine dizwitterion <-> homocysteine zwitterion + NH4(+) + pyruvate  (intracellular)
   Genes: MetaCyc_GJBB_102_MONOMER
   KEGG R01286

26. S-Adenosyl-L-methionine:L-homocysteine S-methyltransferase, EC 2.1.1.-, 2.1.1.10
   H(+) + S-adenosyl-L-homocysteine + L-methionine zwitterion <-> homocysteine zwitterion + S-adenosyl-L-methionine  (intracellular)
   Genes: LB_108
   KEGG R00650

27. S-adenosyl-L-methionine carboxy-lyase [(5-deoxy-5-adenosyl)(3-aminopropyl)methylsulfonium-forming], EC 4.1.1.50
   H(+) + S-adenosyl-L-methionine <-> CO(2) + S-adenosylmethioninaminium  (intracellular)
   Genes: LB_312a or MetaCyc_GJBB_3708_MONOMER
   KEGG R00178

28. S-adenosylmethioninamine:putrescine 3-aminopropyltransferase, EC 2.5.1.16
   H(+) + spermidine(3+) + 5'-S-methyl-5'-thioadenosine <-> putrescine + S-adenosylmethioninaminium  (intracellular)
   Genes: LA_3811 or LB_311 or MetaCyc_GJBB_3025_MONOMER or MetaCyc_GJBB_3706_MONOMER
   KEGG R01920

29. S-adenosylmethioninamine:spermidine 3-aminopropyltransferase, EC 2.5.1.16, 2.5.1.22
   H(+) + 5'-S-methyl-5'-thioadenosine + spermine(4+) <-> spermidine(3+) + S-adenosylmethioninaminium  (intracellular)
   Genes: LA_3811 or LB_311
   KEGG R02869

30. ATP:L-methionine S-adenosyltransferase, EC 2.5.1.6
   H2O + ATP + L-methionine zwitterion <-> diphosphate(3-) + S-adenosyl-L-methionine + phosphate  (intracellular)
   Genes: LA_2633 or MetaCyc_GJBB_2150_MONOMER
   KEGG R00177

31. Trimethylaminoacetate:L-homosysteine S-methyltransferase, EC 2.1.1.5
   homocysteine zwitterion + betaine <-> N,N-dimethylglycine zwitterion + L-methionine zwitterion  (intracellular)
   Genes: LB_108
   KEGG R02821

32. 5-Methyltetrahydropteroyltri-L-glutamate:L-homocysteine S-methyltransferase, EC 2.1.1.14
   homocysteine zwitterion + 5-methyltetrahydropteroyltri-L-glutamate(4-) <-> tetrahydropteroyltri-L-glutamate(4-) + L-methionine zwitterion  (intracellular)
   Genes: LB_108
   KEGG R04405

33. S-methyl-5-thio-D-ribulose-1-phosphate hydro-lyase, EC 4.2.1.109
   H2O + 5-(methylsulfanyl)-2,3-dioxopentyl phosphate(2-) <-> S-methyl-5-thio-D-ribulose 1-phosphate(2-)  (intracellular)
   Genes: LB_292
   KEGG R07392

34. 5-Methylthio-5-deoxy-D-ribose-1-phosphate ketol-isomerase, EC 5.3.1.23
   S-methyl-5-thio-alpha-D-ribose 1-phosphate(2-) <-> S-methyl-5-thio-D-ribulose 1-phosphate(2-)  (intracellular)
   Genes: LA_2868 or MetaCyc_GJBB_2322_MONOMER
   KEGG R04420

35. S-methyl-5'-thioadenosine:phosphate S-methyl-5-thio-alpha-D-ribosyl-transferase, EC 2.4.2.28
   adenine + S-methyl-5-thio-alpha-D-ribose 1-phosphate(2-) <-> 5'-S-methyl-5'-thioadenosine + phosphate  (intracellular)
   Genes: LA_4248
   KEGG R01402

36. 2-hydroxy-5-(methylthio)-3-oxopent-1-enyl phosphate phosphohydrolase, EC 3.1.3.77, 3.1.3.87
   H2O + 5-(methylsulfanyl)-2,3-dioxopentyl phosphate(2-) <-> H(+) + 1,2-dihydroxy-3-keto-5-methylthiopentene + phosphate  (intracellular)
   Genes: LA_0929
   KEGG R07394, R07395

37. 1,2-dihydroxy-5-(methylthio)pent-1-en-3-one:oxygen oxidoreductase (formate-forming), EC 1.13.11.54
   H(+) + 4-methylthio-2-oxobutanoate + formate <-> dioxygen + 1,2-dihydroxy-3-keto-5-methylthiopentene  (intracellular)
   Genes: LB_293
   KEGG R07364

38. 1,2-dihydroxy-5-(methylthio)pent-1-en-3-one:oxygen oxidoreductase (formate- and CO-forming), EC 1.13.11.53
   H(+) + dioxygen + 1,2-dihydroxy-3-keto-5-methylthiopentene <-> H(+) + 3-(methylthio)propionate + carbon monoxide(1+) + formate  (intracellular)
   Genes: LB_293
   KEGG R07363

Subsystem: Cysteine and methionine metabolism